# De Novo Triacylglycerol Biosynthesis TG(i-17:0/20:4(5Z,8Z,11Z,14Z)/20:5(5Z,8Z,11Z,14Z,17Z)) (SMP0086036, PW087055)

Organism: Caenorhabditis elegans
Category: Metabolic

## Description
A triglyceride (TG, triacylglycerol, TAG, or triacylglyceride) is an ester derived from glycerol and three fatty acids. Triglycerides are the main constituents of body fat in humans and other animals, as well as vegetable fat (Wikipedia). De novo biosynthesis of triglycerides is also known as the phosphatidic acid pathway. All membrane-localized enzymes are coloured dark green in the image. First, dihydroxyacetone phosphate (or glycerone phosphate) from glycolysis is used by the cytoplasmic enzyme glycerol-3-phosphate dehydrogenase [NAD(+)] to synthesize sn-glycerol 3-phosphate. Second, the mitochondrial outer membrane enzyme glycerol-3-phosphate acyltransferase esterifies an acyl-group to the sn-1 position of sn-glycerol 3-phosphate to form 1-acyl-sn-glycerol 3-phosphate (lysophosphatidic acid or LPA). The next three steps are localized to the endoplasmic reticulum membrane. The enzyme 1-acyl-sn-glycerol-3-phosphate acyltransferase converts LPA into phosphatidic acid (1,2-diacyl-sn-glycerol 3-phosphate) by esterifying an acyl-group to the sn-2 position of the glycerol backbone. Next, phosphatidate phosphatase catalyzes the conversion of phosphatidic acid into diacylglycerol. Last, the enzyme diacylglycerol O-acyltransferase synthesizes triacylglycerol from diacylglycerol and a fatty acyl-CoA.

## Steps
1. NADH + Dihydroxyacetone phosphate + Hydrogen Ion => NAD + Glycerol 3-phosphate; catalyst: Glycerol-3-phosphate dehydrogenase [NAD(+)], cytoplasmic (gpdh-2)
2. Isoheptadecanoyl-CoA + Glycerol 3-phosphate => Coenzyme A + LPA(i-17:0/0:0); catalyst: Probable glycerol-3-phosphate acyltransferase, mitochondrial (acl-6)
3. Transport: LPA(i-17:0/0:0) [Mitochondrial Outer Membrane] => LPA(i-17:0/0:0) [Endoplasmic Reticulum Membrane]
4. LPA(i-17:0/0:0) + Arachidonyl-CoA => Coenzyme A + PA(i-17:0/20:4(5Z,8Z,11Z,14Z)); catalyst: Putative 1-acyl-sn-glycerol-3-phosphate acyltransferase acl-1 (acl-1)
5. Water + PA(i-17:0/20:4(5Z,8Z,11Z,14Z)) => DG(i-17:0/20:4(5Z,8Z,11Z,14Z)/0:0) + Phosphate; catalyst: LiPIN (Mammalian lipodystrophy associated) homolog (lpin-1)
6. Eicosapentaenoyl-CoA + DG(i-17:0/20:4(5Z,8Z,11Z,14Z)/0:0) => Coenzyme A + TG(i-17:0/20:4(5Z,8Z,11Z,14Z)/20:5(5Z,8Z,11Z,14Z,17Z)); catalyst: O-acyltransferase (mboa-2)

## Linked pathways
Glycolysis via Dihydroxyacetone phosphate

## Proteins
Probable glycerol-3-phosphate dehydrogenase 2 (gpdh-2, P34517); O-acyltransferase (mboa-2, Q9NCE1); LiPIN (Mammalian lipodystrophy associated) homolog (lpin-1, Q9XXT5); Putative 1-acyl-sn-glycerol-3-phosphate acyltransferase acl-1 (acl-1, Q93841); Probable glycerol-3-phosphate acyltransferase, mitochondrial (acl-6, Q22949)

## Metabolites
Arachidonyl-CoA; Coenzyme A; DG(i-17:0/20:4(5Z,8Z,11Z,14Z)/0:0); Dihydroxyacetone phosphate; Eicosapentaenoyl-CoA; Glycerol 3-phosphate; Hydrogen Ion; Isoheptadecanoyl-CoA; LPA(i-17:0/0:0); NAD; NADH; PA(i-17:0/20:4(5Z,8Z,11Z,14Z)); Phosphate; TG(i-17:0/20:4(5Z,8Z,11Z,14Z)/20:5(5Z,8Z,11Z,14Z,17Z)); Water